One subsystem of KBase model GCF_001038625.1, a genome-scale metabolic model of Clostridium carboxidivorans P7: 56 reactions and 50 genes.
The model file names no subsystems; reactions are grouped by the subsystem or pathway that their identifiers have in BiGG, VMH, KEGG or MetaCyc, so a group may be only a fragment of its pathway.

1. ATP:AMP phosphotransferase, EC 2.7.4.3
   ATP + AMP + H+ <-> 2 ADP  (cytosol)
   Genes: Ccar_RS19715
   KEGG R00127

2. 1-(5-Phospho-D-ribosyl)-5-amino-4-imidazolecarboxylate carboxy-lyase, EC 4.1.1.21
   H+ + 5'-Phosphoribosyl-4-carboxy-5-aminoimidazole -> CO2 + AIR  (cytosol)
   Genes: Ccar_RS23835 or Ccar_RS23835
   KEGG R04209

3. 2-(Formamido)-N1-(5-phosphoribosyl)acetamidine cyclo-ligase (ADP-forming), EC 6.3.3.1
   ATP + 5'-Phosphoribosylformylglycinamidine <-> ADP + Phosphate + H+ + AIR  (cytosol)
   Genes: Ccar_RS23850
   KEGG R04208

4. 2'-Deoxyguanosine 5'-monophosphate phosphohydrolase, EC 3.1.3.5
   H2O + dGMP -> Phosphate + Deoxyguanosine  (cytosol)
   Genes: Ccar_RS23415
   KEGG R01968

5. Deoxyguanosine:orthophosphate ribosyltransferase, EC 2.4.2.1, 2.4.2.4
   Phosphate + Deoxyguanosine <-> Guanine + deoxyribose-1-phosphate  (cytosol)
   Genes: Ccar_RS18695
   KEGG R01969

6. guanosine:phosphate alpha-D-ribosyltransferase, EC 2.4.2.1, 2.4.2.15
   Phosphate + Guanosine <-> Guanine + Ribose 1-phosphate  (cytosol)
   Genes: Ccar_RS18695
   KEGG R02147

7. GMP:diphosphate 5-phospho-alpha-D-ribosyltransferase, EC 2.4.2.22, 2.4.2.7, 2.4.2.8
   PRPP + Guanine -> PPi + H+ + GMP  (cytosol)
   Genes: Ccar_RS17160 and Ccar_RS20075
   KEGG R01229

8. Guanosine 5'-monophosphate phosphohydrolase, EC 3.1.3.5
   H2O + GMP -> Phosphate + Guanosine  (cytosol)
   Genes: Ccar_RS23415
   KEGG R01227

9. Guanosine ribohydrolase, EC 3.2.2.1, 3.2.2.8
   H2O + Guanosine <-> D-Ribose + Guanine  (cytosol)
   Genes: Ccar_RS03125 and Ccar_RS08645
   KEGG R01677

10. Adenosine ribohydrolase, EC 3.2.2.1, 3.2.2.7, 3.2.2.8
   H2O + Adenosine <-> D-Ribose + Adenine  (cytosol)
   Genes: Ccar_RS03125 and Ccar_RS08645
   KEGG R01245

11. Xanthosine ribohydrolase, EC 3.2.2.1, 3.2.2.8
   H2O + Xanthosine <-> D-Ribose + XAN  (cytosol)
   Genes: Ccar_RS03125 and Ccar_RS08645
   KEGG R02143

12. Inosine ribohydrolase, EC 3.2.2.1, 3.2.2.2, 3.2.2.8
   H2O + Inosine <-> D-Ribose + HYXN  (cytosol)
   Genes: Ccar_RS03125 and Ccar_RS08645
   KEGG R01770

13. IMP:diphosphate phospho-D-ribosyltransferase, EC 2.4.2.8
   PRPP + HYXN -> PPi + H+ + IMP  (cytosol)
   Genes: Ccar_RS17160 and Ccar_RS20075
   KEGG R01132

14. IMP:L-aspartate ligase (GDP-forming), EC 6.3.4.4
   GTP + L-Aspartate + IMP -> Phosphate + GDP + 2 H+ + Adenylosuccinate  (cytosol)
   Genes: Ccar_RS20545 and Ccar_RS10175
   KEGG R01135

15. N6-(1,2-dicarboxyethyl)AMP AMP-lyase (fumarate-forming), EC 4.3.2.2
   Adenylosuccinate <-> AMP + Fumarate  (cytosol)
   Genes: Ccar_RS01010
   KEGG R01083

16. 1-(5'-Phosphoribosyl)-5-amino-4-(N-succinocarboxamide)-imidazole AMP-lyase, EC 4.3.2.2
   SAICAR <-> H+ + Fumarate + AICAR  (cytosol)
   Genes: Ccar_RS01010
   KEGG R04559

17. 10-Formyltetrahydrofolate:5'-phosphoribosyl-5-amino-4-imidazolecarboxamide formyltransferase, EC 2.1.2.3
   10-Formyltetrahydrofolate + AICAR <-> Tetrahydrofolate + FAICAR  (cytosol)
   Genes: Ccar_RS23860 and Ccar_RS08220
   KEGG R04560

18. 10-Formyltetrahydrofolate:5'-phosphoribosylglycinamide formyltransferase, EC 2.1.2.2
   10-Formyltetrahydrofolate + GAR <-> H+ + Tetrahydrofolate + N-Formyl-GAR  (cytosol)
   Genes: Ccar_RS23855
   KEGG R04325

19. 5'-Phosphoribosylformylglycinamide:L-glutamine amido-ligase (ADP-forming), EC 6.3.5.3
   H2O + ATP + L-Glutamine + N-Formyl-GAR -> ADP + Phosphate + L-Glutamate + H+ + 5'-Phosphoribosylformylglycinamidine  (cytosol)
   Genes: Ccar_RS25790
   KEGG R04463

20. IMP 1,2-hydrolase (decyclizing), EC 2.1.2.3, 3.5.4.10
   H2O + IMP <-> FAICAR  (cytosol)
   Genes: Ccar_RS23860 and Ccar_RS08220
   KEGG R01127

21. Inosine 5'-monophosphate phosphohydrolase, EC 3.1.3.5, 3.1.3.99
   H2O + IMP -> Phosphate + Inosine  (cytosol)
   Genes: Ccar_RS23415
   KEGG R01126

22. inosine:phosphate alpha-D-ribosyltransferase, EC 2.4.2.1, 2.4.2.15
   Phosphate + Inosine <-> HYXN + Ribose 1-phosphate  (cytosol)
   Genes: Ccar_RS18695
   KEGG R01863

23. hypoxanthine:NAD+ oxidoreductase, EC 1.17.1.4
   H2O + NAD + HYXN <-> NADH + H+ + XAN  (cytosol)
   Genes: (Ccar_RS24775 and Ccar_RS02370 and Ccar_RS13300 and Ccar_RS13305) or (Ccar_RS06610 and Ccar_RS02375) or (Ccar_RS13295 and Ccar_RS24775 and Ccar_RS02380)
   KEGG R01768

24. xanthine:NAD+ oxidoreductase, EC 1.1.1.204, 1.17.1.4
   H2O + NAD + XAN -> NADH + H+ + Urate  (cytosol)
   Genes: Ccar_RS06610 and Ccar_RS24775 and Ccar_RS13305 and Ccar_RS02370 and Ccar_RS02375 and Ccar_RS02380 and Ccar_RS13295 and Ccar_RS13300
   KEGG R02103

25. XMP:pyrophosphate phosphoribosyltransferase, EC 2.4.2.22, 2.4.2.8
   PRPP + XAN -> PPi + H+ + XMP  (cytosol)
   Genes: (Ccar_RS17160 and Ccar_RS20075) or Ccar_RS06005
   KEGG R02142

26. Xanthosine-5'-phosphate:L-glutamine amido-ligase (AMP-forming), EC 6.3.5.2
   H2O + ATP + L-Glutamine + XMP -> PPi + AMP + L-Glutamate + 3 H+ + GMP  (cytosol)
   Genes: Ccar_RS18565
   KEGG R01231

27. ATP:GMP phosphotransferase, EC 2.7.4.8
   ATP + H+ + GMP <-> ADP + GDP  (cytosol)
   Genes: Ccar_RS00570
   KEGG R00332

28. Xanthosine 5'-phosphate phosphohydrolase, EC 3.1.3.5
   H2O + XMP -> Phosphate + Xanthosine  (cytosol)
   Genes: Ccar_RS23415
   KEGG R02719

29. Xanthosine:orthophosphate ribosyltransferase, EC 2.4.2.-, 2.4.2.1
   Phosphate + Xanthosine <-> XAN + Ribose 1-phosphate  (cytosol)
   Genes: Ccar_RS18695
   KEGG R02297

30. Adenosine:phosphate alpha-D-ribosyltransferase, EC 2.4.2.1
   Phosphate + Adenosine <-> Adenine + Ribose 1-phosphate  (cytosol)
   Genes: Ccar_RS18695
   KEGG R01561

31. Adenine aminohydrolase, EC 3.5.4.2
   H2O + H+ + Adenine -> NH3 + HYXN  (cytosol)
   Genes: Ccar_RS13320
   KEGG R01244

32. Deoxyinosine:orthophosphate ribosyltransferase, EC 2.4.2.1, 2.4.2.4
   Phosphate + Deoxyinosine <-> HYXN + deoxyribose-1-phosphate  (cytosol)
   Genes: Ccar_RS18695
   KEGG R02748

33. Deoxyadenosine:orthophosphate ribosyltransferase, EC 2.4.2.1
   Phosphate + Deoxyadenosine <-> Adenine + deoxyribose-1-phosphate  (cytosol)
   Genes: Ccar_RS18695
   KEGG R02557

34. AMP:diphosphate phospho-D-ribosyltransferase, EC 2.4.2.7, 2.4.2.8
   PRPP + Adenine -> PPi + AMP + H+  (cytosol)
   Genes: Ccar_RS17055
   KEGG R00190

35. IMP:NAD+ oxidoreductase, EC 1.1.1.205
   H2O + NAD + IMP <-> NADH + H+ + XMP  (cytosol)
   Genes: Ccar_RS22000 and Ccar_RS18570
   KEGG R01130

36. Guanine aminohydrolase, EC 3.5.4.3
   H2O + H+ + Guanine -> NH3 + XAN  (cytosol)
   Genes: Ccar_RS13330
   KEGG R01676

37. 2'-Deoxyguanosine 5'-triphosphate:oxydized-thioredoxin 2'-oxidoreductase, EC 1.17.4.2
   GTP + trdrd -> H2O + dGTP + trdox  (cytosol)
   Genes: Ccar_RS21325
   KEGG R02020

38. (S)-Ureidoglycolate:NADP+ oxidoreductase, EC 1.1.1.154
   NADP + Ureidoglycolate <-> NADPH + H+ + Oxalurate  (cytosol)
   Genes: Ccar_RS15710
   KEGG R02936

39. (S)-Ureidoglycolate:NAD+ oxidoreductase, EC 1.1.1.154, 1.1.1.350
   NAD + Ureidoglycolate <-> NADH + H+ + Oxalurate  (cytosol)
   Genes: Ccar_RS15710
   KEGG R02935

40. rxn04457
   5-Hydroxy-2-oxo-4-ureido-2,5-dihydro-1H-imidazole-5-carboxylate -> CO2 + (R)-Allantoin  (cytosol)
   KEGG R06605

41. 5-phosphoribosylamine:diphosphate phospho-alpha-D-ribosyltransferase (glutamate-amidating), EC 2.4.2.14
   H2O + L-Glutamine + PRPP -> PPi + L-Glutamate + H+ + 5-Phosphoribosylamine  (cytosol)
   Genes: Ccar_RS23845
   KEGG R01072

42. 5-Phospho-D-ribosylamine:glycine ligase (ADP-forming), EC 6.3.4.13
   ATP + Glycine + 5-Phosphoribosylamine -> ADP + Phosphate + H+ + GAR  (cytosol)
   Genes: Ccar_RS23865
   KEGG R04144

43. Adenosine 5'-monophosphate phosphohydrolase, EC 3.1.3.5
   H2O + AMP -> Phosphate + Adenosine  (cytosol)
   Genes: Ccar_RS23415
   KEGG R00183

44. Adenosine aminohydrolase, EC 3.5.4.4
   H2O + H+ + Adenosine -> NH3 + Inosine  (cytosol)
   Genes: Ccar_RS01295
   KEGG R01560

45. ATP:(d)GMP phosphotransferase, EC 2.7.4.12, 2.7.4.8
   ATP + H+ + dGMP <-> ADP + dGDP  (cytosol)
   Genes: Ccar_RS00570
   KEGG R02090

46. 1-(5-Phosphoribosyl)-5-amino-4-carboxyimidazole:L-aspartate ligase (ADP-forming), EC 6.3.2.6
   ATP + L-Aspartate + 5'-Phosphoribosyl-4-carboxy-5-aminoimidazole -> ADP + Phosphate + H+ + SAICAR  (cytosol)
   Genes: Ccar_RS23840
   KEGG R04591

47. ADPribose ribophosphohydrolase, EC 3.6.1.-, 3.6.1.13, 3.6.1.21
   H2O + ADPribose -> AMP + 2 H+ + ribose-5-phosphate  (cytosol)
   Genes: Ccar_RS25675 and Ccar_RS15500
   KEGG R01054_C00117xC03736

48. ATP:sulfate adenylyltransferase, EC 2.7.7.4
   ATP + Sulfate <-> PPi + APS  (cytosol)
   Genes: Ccar_RS10415 or Ccar_RS10410
   KEGG R00529

49. ATP:adenylylsulfate 3'-phosphotransferase, EC 2.7.1.25
   ATP + APS <-> ADP + 3-phosphoadenylylsulfate + H+  (cytosol)
   Genes: Ccar_RS10450 and Ccar_RS10410
   KEGG R00509

50. ATP:GTP 3'-diphosphotransferase, EC 2.7.6.5
   ATP + GTP <-> AMP + 2 H+ + Guanosine 5'-triphosphate,3'-diphosphate  (cytosol)
   Genes: Ccar_RS17050 or (Ccar_RS21900 and Ccar_RS05480)
   KEGG R00429

51. ATP diphosphate-lyase (cyclizing; 3',5'-cyclic-AMP-forming), EC 4.6.1.1
   ATP -> PPi + H+ + cAMP  (cytosol)
   Genes: (Ccar_RS01510 and Ccar_RS21935) or (Ccar_RS01510 and Ccar_RS21935)
   KEGG R00089

52. ATP:dAMP phosphotransferase, EC 2.7.4.11, 2.7.4.3
   ATP + H+ + dAMP <-> ADP + dADP  (cytosol)
   Genes: Ccar_RS19715
   KEGG R01547

53. 2'-Deoxyadenosine 5'-monophosphate phosphohydrolase, EC 3.1.3.5
   H2O + dAMP -> Phosphate + Deoxyadenosine  (cytosol)
   Genes: Ccar_RS23415
   KEGG R02088

54. Deoxyadenosine aminohydrolase, EC 3.5.4.4
   H2O + H+ + Deoxyadenosine -> NH3 + Deoxyinosine  (cytosol)
   Genes: Ccar_RS01295
   KEGG R02556

55. ATP:carbamate phosphotransferase, EC 2.7.2.2
   ATP + CO2 + NH3 <-> ADP + 2 H+ + Carbamoylphosphate  (cytosol)
   Genes: Ccar_RS15685 and Ccar_RS13255
   KEGG R00150

56. 2'-Deoxyadenosine 5'-triphosphate:oxydized-thioredoxin 2'-oxidoreductase, EC 1.17.4.2
   ATP + trdrd -> H2O + dATP + trdox  (cytosol)
   Genes: Ccar_RS21325
   KEGG R02014

Subsystem: Purine metabolism